Cysteine metabolism in Komagataella phaffii GS115
Subsystem of P. pastoris model iMT1026 v3 (Ampholyt/ppa-yli-comparison), a genome-scale metabolic model of Komagataella phaffii GS115. It holds 9 reactions and 8 genes.

- O-Acetyl-L-serine + Hydrogen sulfide → H+ + Acetate + L-Cysteine in the mitochondria. cysteine synthase (EC 2.5.1.47, 2.5.1.65), encoded by PAS_chr2-1_0862.
- L-Serine + Hydrogen sulfide → H2O + L-Cysteine in the cytosol. L-serine hydro-lyase (adding hydrogen sulfide, L-cysteine-forming) (EC 4.2.1.22), encoded by PAS_chr2-2_0137.
- Oxygen + L-Cysteine → H+ + 3-Sulfino-L-alanine in the cytosol. cysteine oxidase (EC 1.13.11.20), encoded by PAS_chr2-2_0322.
- 2-Oxoglutarate + 3-Sulfino-L-alanine → L-Glutamate + 3-Sulfinylpyruvate in the cytosol. 3-sulfino-alanine transaminase (irreversible) (EC 2.6.1.1), encoded by PAS_chr1-1_0200 or PAS_chr4_0974.
- H2O + 3-Sulfinylpyruvate → H+ + Pyruvate + Sulfite in the cytosol. 3-sulfinopyruvate hydrolase (spotaneous reaction) (EC 3.13.1), no gene assigned.
- H2O + 2,3-diketo-5-methylthio-1-phosphopentane → H+ + Phosphate + 1,2-Dihydroxy-5-(methylthio)pent-1-en-3-one in the cytosol. 5-(methylthio)-2,3-dioxopentyl-phosphate phosphohydrolase (isomerizing) (EC 3.1.3.77), encoded by PAS_chr2-2_0446.
- Oxygen + 1,2-Dihydroxy-5-(methylthio)pent-1-en-3-one → H+ + Formate + 2-keto-4-methylthiobutyrate in the cytosol. 1,2-dihydroxy-5-(methylthio)pent-1-en-3-one:oxygen oxidoreductase (EC 1.13.11.54), encoded by PAS_chr2-1_0422.
- H+ + NADH + 3-Sulfopyruvate ⇌ NAD+ + 3-Sulfolactate in the cytosol. 3-sulfolactate:NAD+ oxidoreductase (EC 1.1.1.272), encoded by PAS_chr2-1_0360.
- L-Serine + Acetyl-CoA → CoA + O-Acetyl-L-serine in the cytosol. serine O-acetyltransferase (EC 2.3.1.30), no gene assigned.

Genes: PAS_chr1-1_0200, PAS_chr4_0974, PAS_chr2-2_0322, PAS_chr2-1_0862, PAS_chr2-2_0137, PAS_chr2-1_0422, PAS_chr2-2_0446, PAS_chr2-1_0360